Metabolism of xenobiotics by cytochrome P450 in Gardnerella vaginalis
Subsystem of 2702.329 (emmamglass/bacterialvaginosis_interactions), a genome-scale metabolic model of Gardnerella vaginalis. It holds 20 reactions and 2 genes.
The model file names no subsystems; reactions are grouped by the subsystem or pathway that their identifiers have in BiGG, VMH, KEGG or MetaCyc, so a group may be only a fragment of its pathway.
Gene identifiers with a prefix, such as gvg:HMPREF0421_20841, appear to be sequence matches in KEGG and can belong to other species.

reaction | equation | compartment | EC | gene rule | PMID
rxn32682_c: Trichloroethanol:NAD+ oxidoreductase | Chloral hydrate + NADH + H+ <=> Trichloroethanol + H2O + NAD | cytosol | 1.1.1.1 | gvg:HMPREF0421_20841 | -
rxn16246_c: glutathione-S-transferase | 2,3-Epoxyaflatoxin B1 + GSH <=> Aflatoxin B1exo-8,9-epoxide-GSH | cytosol | 2.5.1.18 | abs:AZOBR_p1130155 | -
rxn04895_c: 1,1-Dichloroethylene-Epoxide:Glutathione S-(Chloroepoxyethyl)Transferase [2-(S-Glutathionyl)Acetyl-Chloride-Forming] | 2,2-Dichlorooxirane + GSH <=> 2-(S-Glutathionyl)acetyl chloride + H+ + Cl- | cytosol | 2.5.1.18 | abs:AZOBR_p1130155 | -
rxn04903_c: Trichloroethene:Glutathione S-(1,2-Dichlorovinyl)Transferase | TCE + GSH <=> DCVG + H+ + Cl- | cytosol | 2.5.1.18 | abs:AZOBR_p1130155 | -
rxn07181_c: 2-(S-Glutathionyl)Acetyl-Chloride:Glutathione 2-(S-Glutathionyl)Acetyltransferase | GSH + 2-(S-Glutathionyl)acetyl chloride <=> 2-(S-Glutathionyl)acetyl glutathione + H+ + Cl- | cytosol | 2.5.1.18 | abs:AZOBR_p1130155 | -
rxn04896_c: Chloroacetyl-Chloride:Glutathione S-Chloroacetyltransferase | Chloroacetyl chloride + GSH <=> S-(2-Chloroacetyl)glutathione + H+ + Cl- | cytosol | 2.5.1.18 | abs:AZOBR_p1130155 | -
rxn04832_c: 1-Nitro-5-Hydroxy-6-Glutathionyl-5,6-Dihydronaphthalene Glutathione-Lyase (Epoxide-Forming) | 1-Nitronaphthalene-5,6-oxide + GSH <=> 1-Nitro-5-hydroxy-6-glutathionyl-5,6-dihydronaphthalene | cytosol | 2.5.1.18 | abs:AZOBR_p1130155 | -
rxn04830_c: 1-Nitro-7-Hydroxy-8-Glutathionyl-7,8-Dihydronaphthalene Glutathione-Lyase (Epoxide-Forming) | 1-Nitronaphthalene-7,8-oxide + GSH <=> 1-Nitro-7-hydroxy-8-glutathionyl-7,8-dihydronaphthalene | cytosol | 2.5.1.18 | abs:AZOBR_p1130155 | -
rxn04873_c: 2,3-Dihydro-2-S-Glutathionyl-3-Hydroxy Bromobenzene Glutathione-Lyase (Epoxide-Forming) | Bromobenzene-2,3-oxide + GSH <=> 2,3-Dihydro-2-S-glutathionyl-3-hydroxy bromobenzene | cytosol | 2.5.1.18 | abs:AZOBR_p1130155 | -
rxn15652_c: 7,8-dihydro-7-hydroxy-8-S-glutathionyl-benzo[a]pyrene hydrolase | Benzo[a]pyrene-cis-7,8-dihydrodiol + GSH <=> 7,8-Dihydro-7-hydroxy-8-S-glutathionyl-benzo[a]pyrene + H2O | cytosol | 2.5.1.18 | abs:AZOBR_p1130155 | -
rxn04811_c: (1S)-Hydroxy-(2S)-Glutathionyl-1,2-Dihydronaphthalene Glutathione-Lyase (Epoxide-Forming) | (1S,2R)-Naphthalene epoxide + GSH <=> (1S)-Hydroxy-(2S)-glutathionyl-1,2-dihydronaphthalene | cytosol | 2.5.1.18 | abs:AZOBR_p1130155 | -
rxn04894_c: S-(2,2-Dichloro-1-Hydroxy)Ethyl-Glutathione 2,2-Dichloroacetaldehyde-Lyase (Glutathione-Forming) | 2,2-Dichloroacetaldehyde + GSH <=> S-(2,2-Dichloro-1-hydroxy)ethyl glutathione | cytosol | 2.5.1.18 | abs:AZOBR_p1130155 | -
rxn04886_c: 4,5-Dihydro-4-Hydroxy-5-S-Glutathionyl-Benzo[A]Pyrene Glutathione-Lyase (Epoxide-Forming) | Benzo[a]pyrene-4,5-oxide + GSH <=> 4,5-Dihydro-4-hydroxy-5-S-glutathionyl-benzo[a]pyrene | cytosol | 2.5.1.18 | abs:AZOBR_p1130155 | -
rxn31883_c: 2-Bromoacetaldehyde:Glutathione S-(Formylmethyl)Transferase | 2-Bromoacetaldehyde + GSH <=> HBr + S-(Formylmethyl)glutathione + H+ | cytosol | 2.5.1.18 | abs:AZOBR_p1130155 | -
rxn32152_c: 1,2-Dibromoethane:Glutathione Ethylenetransferase | 1,2-Dibromoethane + GSH <=> Glutathione episulfonium ion + H+ + 2 HBr | cytosol | 2.5.1.18 | abs:AZOBR_p1130155 | -
rxn04810_c: (1R)-Glutathionyl-(2R)-Hydroxy-1,2-Dihydronaphthalene Glutathione-Lyase (Epoxide-Forming) | GSH + (1S,2R)-Naphthalene epoxide <=> (1R)-Glutathionyl-(2R)-hydroxy-1,2-dihydronaphthalene | cytosol | 2.5.1.18 | abs:AZOBR_p1130155 | -
rxn04872_c: 3,4-Dihydro-3-Hydroxy-4-S-Glutathionyl Bromobenzene Glutathione-Lyase (Epoxide-Forming) | Bromobenzene-3,4-oxide + GSH <=> 3,4-Dihydro-3-hydroxy-4-S-glutathionyl bromobenzene | cytosol | 2.5.1.18 | abs:AZOBR_p1130155 | -
rxn04833_c: 1-Nitro-5-Glutathionyl-6-Hydroxy-5,6-Dihydronaphthalene Glutathione-Lyase (Epoxide-Forming) | GSH + 1-Nitronaphthalene-5,6-oxide <=> 1-Nitro-5-glutathionyl-6-hydroxy-5,6-dihydronaphthalene | cytosol | 2.5.1.18 | abs:AZOBR_p1130155 | -
rxn04809_c: (1R)-Hydroxy-(2R)-Glutathionyl-1,2-Dihydronaphthalene Glutathione-Lyase (Epoxide-Forming) | (1R,2S)-Naphthalene epoxide + GSH <=> (1R)-Hydroxy-(2R)-glutathionyl-1,2-dihydronaphthalene | cytosol | 2.5.1.18 | abs:AZOBR_p1130155 | -
rxn04831_c: 1-Nitro-7-Glutathionyl-8-Hydroxy-7,8-Dihydronaphthalene Glutathione-Lyase (Epoxide-Forming) | GSH + 1-Nitronaphthalene-7,8-oxide <=> 1-Nitro-7-glutathionyl-8-hydroxy-7,8-dihydronaphthalene | cytosol | 2.5.1.18 | abs:AZOBR_p1130155 | -

Genes: gvg:HMPREF0421_20841, abs:AZOBR_p1130155